One subsystem of AGORA2 Streptococcus mutans NFSM2, a genome-scale metabolic model of Streptococcus mutans NFSM2, version 2.01: 10 reactions and 15 genes.

1. dCMP deaminase irreversible
   dCMP + H2O + H+ => dUMP + Ammonium  (cytosol)
   Genes: SMU52_RS00285

2. dCTP aminohydrolase (dUMP-forming)
   dCTP + 2 H2O => dUMP + Ammonium + Diphosphate  (cytosol)
   Genes: WP_002262221.1 or SMU52_RS05495

3. Deoxycytidine Deaminase, EC 3.5.4.5
   Deoxycytidine + H2O + H+ => Deoxyuridine + Ammonium  (cytosol)
   Genes: (WP_002262221.1 or SMU52_RS05495) or SMU52_RS02685

4. NAD dependent dihydoorotic acid dehydrogenase
   (S)-dihydroorotate + NAD+ => H+ + NADH + Orotate  (cytosol)
   Genes: 857141.3.1078_11.peg or 857141.3.1079_10.peg

5. DUTP Diphosphatase, EC 3.6.1.-, 3.6.1.23, 3.6.1.9
   dUTP + H2O => dUMP + H+ + Diphosphate  (cytosol)
   Genes: (WP_002262522.1 or SMU52_RS07030) or (WP_002262750.1 or SMU52_RS06085)

6. 5, 6-Dihydrouracil:NAD+ Oxidoreductase, EC 1.3.1.1
   5,6-dihydrouracil + NAD+ => H+ + NADH + uracil  (cytosol)
   Genes: SMU52_RS06400 or WP_002261935.1

7. Pyrimidine-Nucleoside Phosphorylase (Uracil), EC 2.4.2.2, 2.4.2.3
   phosphate + Uridine <=> alpha-D-Ribose 1-phosphate + uracil  (cytosol)
   Genes: (WP_002262219.1 or SMU52_RS05485) or SMU52_RS09260

8. pyrimidine nucleoside phosphorylase cytosine, EC 2.4.2.2
   cytosine + alpha-D-Ribose 1-phosphate <=> Cytidine + phosphate  (cytosol)
   Genes: WP_002262219.1 or SMU52_RS05485

9. Cytidine Deaminase, EC 3.5.4.5
   Cytidine + H2O + H+ => Ammonium + Uridine  (cytosol)
   Genes: (WP_002262221.1 or SMU52_RS05495) or SMU52_RS02685

10. 5, 6-Dihydrothymine:NAD+ Oxidoreductase, EC 1.3.1.1
   H+ + NADH + Thymine => 5,6-dihydrothymine + NAD+  (cytosol)
   Genes: SMU52_RS06400 or WP_002261935.1

Subsystem: Pyrimidine catabolism